Organism: Fusobacterium nucleatum subsp. vincentii 3_1_27
Category: Metabolic
Propagated by homology from PW000817

Description:
The biosynthesis of threonine starts with oxalacetic acid interacting with an L-glutamic acid through an aspartate aminotransferase resulting in a oxoglutaric acid and an L-aspartic acid. The latter compound is then phosphorylated by an ATP driven Aspartate kinase resulting in an a release of an ADP and an L-aspartyl-4-phosphate. L-aspartyl-4-phosphate then interacts with a hydrogen ion through an NADPH driven aspartate semialdehyde dehydrogenase resulting in the release of a phosphate, an NADP and a L-aspartate-semialdehyde. The latter compound interacts with a hydrogen ion through a NADPH driven aspartate kinase / homoserine dehydrogenase resulting in the release of an NADP and a L-homoserine. L-homoserine is phosphorylated through an ATP driven homoserine kinase resulting in the release of an ADP, a hydrogen ion and a O-phosphohomoserine. O-phosphohomoserine then interacts with a water molecule and threonine synthase resulting in the release of a phosphate and an L-threonine.

Pathway: Threonine Biosynthesis (PW409727)